S42_minglc_871_04-11-2021 (andreas-wagner-uzh/community-assembly-2022): Lysine degradation
Organism: an organism or community that the file does not name
5 reactions.
The model file names no subsystems; reactions are grouped by the subsystem or pathway that their identifiers have in BiGG, VMH, KEGG or MetaCyc, so a group may be only a fragment of its pathway.

reaction | equation | compartment | EC | gene rule | PMID
R03102: L-2-Aminoadipate-6-semialdehyde:NAD+ 6-oxidoreductase | H2O + NAD + Allysine -> NADH + H+ + L-2-Aminoadipate | cytosol | - | - | -
R04687: 2,5-Diaminohexanoate:NAD+ oxidoreductase (deaminating) | H2O + NAD + 2,5-Diaminohexanoate <-> NADH + NH3 + H+ + 2-Amino-5-oxohexanoate | cytosol | - | - | -
R04174: 6-Acetamido-2-oxohexanoate amidohydrolase | H2O + 2-Oxo-6-acetamidocaproate -> Acetate + 2-Oxo-6-aminocaproate | cytosol | - | - | -
R04175: 6-Amino-2-oxohexanoate cyclation | 2-Oxo-6-aminocaproate <-> H2O + delta1-Piperideine-2-carboxylate | cytosol | - | - | -
R02273: 5-Aminopentanamide amidohydrolase | H2O + 5-Aminopentanamide -> NH3 + 5-Aminopentanoate | cytosol | - | - | -